De Novo Triacylglycerol Biosynthesis TG(10:0/a-25:0/i-16:0) (SMP0105131, PW106172)

Organism: Rattus norvegicus
Category: Metabolic

Steps:
1. NADH + Dihydroxyacetone phosphate + Hydrogen Ion => NAD + Glycerol 3-phosphate; enzyme: Glycerol-3-phosphate dehydrogenase [NAD(+)], cytoplasmic (Gpd1l)
2. Decanoyl-CoA + Glycerol 3-phosphate => Coenzyme A + LPA(10:0/0:0); enzyme: Glycerol-3-phosphate acyltransferase 2, mitochondrial (Gpat2)
3. Transport: LPA(10:0/0:0) [Mitochondrial Outer Membrane] => LPA(10:0/0:0) [Endoplasmic Reticulum Membrane]
4. Anteisopentacosanoyl-CoA + LPA(10:0/0:0) => Coenzyme A + PA(10:0/a-25:0); enzyme: 1-acylglycerol-3-phosphate O-acyltransferase 1
5. Water + PA(10:0/a-25:0) => DG(10:0/a-25:0/0:0) + Phosphate; enzyme: Lipin 2
6. Isohexadecanoyl-CoA + DG(10:0/a-25:0/0:0) => Coenzyme A + TG(10:0/a-25:0/i-16:0); enzyme: Diacylglycerol O-acyltransferase (Dgat1)

Linked pathways:
Glycolysis via Dihydroxyacetone phosphate

Proteins:
Glycerol-3-phosphate dehydrogenase [NAD(+)] (Gpd1l, D3ZAP9); Glycerol-3-phosphate acyltransferase 2, mitochondrial (Gpat2, D3ZI76); 1-acylglycerol-3-phosphate O-acyltransferase 1; Lipin 2; Diacylglycerol O-acyltransferase 1 (Dgat1, Q9ERM3)

Metabolites:
Anteisopentacosanoyl-CoA; Coenzyme A; DG(10:0/a-25:0/0:0); Decanoyl-CoA; Dihydroxyacetone phosphate; Glycerol 3-phosphate; Hydrogen Ion; Isohexadecanoyl-CoA; LPA(10:0/0:0); NAD; NADH; PA(10:0/a-25:0); Phosphate; TG(10:0/a-25:0/i-16:0); Water

Description:
A triglyceride (TG, triacylglycerol, TAG, or triacylglyceride) is an ester derived from glycerol and three fatty acids. Triglycerides are the main constituents of body fat in humans and other animals, as well as vegetable fat. They are also present in the blood to enable the bidirectional transference of adipose fat and blood glucose from the liver, and are a major component of human skin oils (Wikipedia). De novo biosynthesis of triglycerides is also known as the phosphatidic acid pathway, and it is mainly associated with the liver and adipose tissue. All membrane-localized enzymes are coloured dark green in the image. First, dihydroxyacetone phosphate (or glycerone phosphate) from glycolysis is used by the cytosolic enzyme glycerol-3-phosphate dehydrogenase [NAD(+)] to synthesize sn-glycerol 3-phosphate. Second, the mitochondrial outer membrane enzyme glycerol-3-phosphate acyltransferase esterifies an acyl-group to the sn-1 position of sn-glycerol 3-phosphate to form 1-acyl-sn-glycerol 3-phosphate (lysophosphatidic acid or LPA). The next three steps are localized to the endoplasmic reticulum membrane. The enzyme 1-acyl-sn-glycerol-3-phosphate acyltransferase converts LPA into phosphatidic acid (1,2-diacyl-sn-glycerol 3-phosphate) by esterifying an acyl-group to the sn-2 position of the glycerol backbone. Next, magnesium-dependent phosphatidate phosphatase catalyzes the conversion of phosphatidic acid into diacylglycerol. Last, the enzyme diacylglycerol O-acyltransferase synthesizes triacylglycerol from diacylglycerol and a fatty acyl-CoA.